Pathway: Histidine metabolism - Escherichia coli K-12 BW2952
KEGG pathway ebw00340
Organism: Escherichia coli K-12 BW2952 (Prokaryotes > Bacteria > Enterobacteria > Escherichia)
Genes are placed on KEGG's reference pathway by orthology. The organism may not use every step.
Class: Metabolism > Amino acid metabolism

[Histidine biosynthesis, PRPP => histidine (module M00026, complete in this genome)]
1) 5-Phospho-alpha-D-ribose 1-diphosphate <=> 1-(5-Phospho-D-ribosyl)-ATP. 1-(5-Phospho-D-ribosyl)-ATP + Diphosphate <=> ATP + 5-Phospho-alpha-D-ribose 1-diphosphate (R01071, EC 2.4.2.17). Catalysed by ATP phosphoribosyltransferase: hisG (BWG_1810).
2) 1-(5-Phospho-D-ribosyl)-ATP => Phosphoribosyl-AMP. 1-(5-Phospho-D-ribosyl)-ATP + H2O <=> Phosphoribosyl-AMP + Diphosphate (R04035, EC 3.6.1.31). Catalysed by phosphoribosyl-AMP cyclohydrolase / phosphoribosyl-ATP pyrophosphohydrolase: hisI (BWG_1817).
3) Phosphoribosyl-AMP => 5-(5-Phospho-D-ribosylaminoformimino)-1-(5-phosphoribosyl)-imidazole-4-carboxamide. Phosphoribosyl-AMP + H2O <=> 5-(5-Phospho-D-ribosylaminoformimino)-1-(5-phosphoribosyl)-imidazole-4-carboxamide (R04037, EC 3.5.4.19). Catalysed by phosphoribosyl-AMP cyclohydrolase / phosphoribosyl-ATP pyrophosphohydrolase: hisI.
4) 5-(5-Phospho-D-ribosylaminoformimino)-1-(5-phosphoribosyl)-imidazole-4-carboxamide <=> N-(5'-Phospho-D-1'-ribulosylformimino)-5-amino-1-(5''-phospho-D-ribosyl)-4-imidazolecarboxamide (R04640, EC 5.3.1.16). Catalysed by phosphoribosylformimino-5-aminoimidazole carboxamide ribotide isomerase: hisA (BWG_1815).
5) N-(5'-Phospho-D-1'-ribulosylformimino)-5-amino-1-(5''-phospho-D-ribosyl)-4-imidazolecarboxamide => D-erythro-1-(Imidazol-4-yl)glycerol 3-phosphate. N-(5'-Phospho-D-1'-ribulosylformimino)-5-amino-1-(5''-phospho-D-ribosyl)-4-imidazolecarboxamide + L-Glutamine <=> D-erythro-1-(Imidazol-4-yl)glycerol 3-phosphate + 1-(5'-Phosphoribosyl)-5-amino-4-imidazolecarboxamide + L-Glutamate (R04558, EC 4.3.2.10). Catalysed by imidazole glycerol-phosphate synthase subunit HisF: hisF (BWG_1816); imidazole glycerol-phosphate synthase subunit HisH: hisH (BWG_1814).
6) D-erythro-1-(Imidazol-4-yl)glycerol 3-phosphate => 3-(Imidazol-4-yl)-2-oxopropyl phosphate. D-erythro-1-(Imidazol-4-yl)glycerol 3-phosphate <=> 3-(Imidazol-4-yl)-2-oxopropyl phosphate + H2O (R03457, EC 4.2.1.19). Catalysed by imidazoleglycerol-phosphate dehydratase / histidinol-phosphatase: hisB (BWG_1813).
7) 3-(Imidazol-4-yl)-2-oxopropyl phosphate <=> L-Histidinol phosphate. L-Histidinol phosphate + 2-Oxoglutarate <=> 3-(Imidazol-4-yl)-2-oxopropyl phosphate + L-Glutamate (R03243, EC 2.6.1.9). Catalysed by histidinol-phosphate aminotransferase: hisC (BWG_1812).
8) L-Histidinol phosphate => L-Histidinol. L-Histidinol phosphate + H2O <=> L-Histidinol + Orthophosphate (R03013, EC 3.1.3.15). Catalysed by imidazoleglycerol-phosphate dehydratase / histidinol-phosphatase: hisB.
9) L-Histidinol => L-Histidinal. L-Histidinol + NAD+ <=> L-Histidinal + NADH + H+ (R03012, EC 1.1.1.23). Catalysed by histidinol dehydrogenase: hisD (BWG_1811).
10) L-Histidinal => L-Histidine. L-Histidinal + H2O + NAD+ <=> L-Histidine + NADH + H+ (R01163, EC 1.1.1.23). Catalysed by histidinol dehydrogenase: hisD.

[Modules complete in this genome]
* Histidine biosynthesis, PRPP => histidine (M00026)
